# Cardiolipin Biosynthesis CL(a-13:0/i-16:0/i-15:0/i-15:0) (SMP0046715, PW047621)

Organism: Homo sapiens
Category: Disease

## Description
Cardiolipin (CL) is an important component of the inner mitochondrial membrane where it constitutes about 20% of the total lipid composition. It is essential for the optimal function of numerous enzymes that are involved in mitochondrial energy metabolism. (Wikipedia) Cardiolipin biosynthesis occurs mainly in the mitochondria, but there also exists an alternative synthesis route for CDP-diacylglycerol that takes place in the endoplasmic reticulum. This second route may supplement this pathway. All membrane-localized enzymes are coloured dark green in the image. First, dihydroxyacetone phosphate (or glycerone phosphate) from glycolysis is used by the cytosolic enzyme glycerol-3-phosphate dehydrogenase [NAD(+)] to synthesize sn-glycerol 3-phosphate. Second, the mitochondrial outer membrane enzyme glycerol-3-phosphate acyltransferase esterifies an acyl-group to the sn-1 position of sn-glycerol 3-phosphate to form 1-acyl-sn-glycerol 3-phosphate (lysophosphatidic acid or LPA). Third, the enzyme 1-acyl-sn-glycerol-3-phosphate acyltransferase converts LPA into phosphatidic acid (PA or 1,2-diacyl-sn-glycerol 3-phosphate) by esterifying an acyl-group to the sn-2 position of the glycerol backbone. PA is then transferred to the inner mitochondrial membrane to continue cardiolipin synthesis. Fourth, magnesium-dependent phosphatidate cytidylyltransferase catalyzes the conversion of PA into CDP-diacylglycerol. Fifth, CDP-diacylglycerol--glycerol-3-phosphate 3-phosphatidyltransferase synthesizes phosphatidylglycerophosphate (PGP). Sixth, phosphatidylglycerophosphatase and protein-tyrosine phosphatase dephosphorylates PGP to form phosphatidylglycerol (PG). Last, cardiolipin synthase catalyzes the synthesis of cardiolipin by transferring a phosphatidyl group from a second CDP-diacylglycerol to PG. It requires a divalent metal cation cofactor. Newly synthesized cardiolipins undergo remodeling, a process carried out by the enzyme tafazzin. A mutated tafazzin gene disrupts this post-synthetic remodeling and causes Barth syndrome (BTHS), an X-linked human disease (PMID: 16973164). BTHS patients seem to lack acyl specificity and consequently, many potential cardiolipin species can exist (PMID: 16226238).

## Reactions and transport
1. NADH + Dihydroxyacetone phosphate + Hydrogen Ion => NAD + Glycerol 3-phosphate; enzyme: Glycerol-3-phosphate dehydrogenase [NAD(+)], cytoplasmic (GPD1)
2. Anteisotridecanoyl-CoA + Glycerol 3-phosphate => Coenzyme A + LPA(a-13:0/0:0); enzyme: Glycerol-3-phosphate acyltransferase 1, mitochondrial (GPAM)
3. Isohexadecanoyl-CoA + LPA(a-13:0/0:0) => Coenzyme A + PA(a-13:0/i-16:0); enzyme: 1-acyl-sn-glycerol-3-phosphate acyltransferase epsilon (AGPAT5)
4. Cytidine triphosphate + PA(a-13:0/i-16:0) => CDP-DG(a-13:0/i-16:0) + Pyrophosphate; enzyme: Phosphatidate cytidylyltransferase 2 (CDS2); EC 2.7.7.41
5. CDP-DG(a-13:0/i-16:0) + Glycerol 3-phosphate => Cytidine monophosphate + PGP(a-13:0/i-16:0); enzyme: CDP-diacylglycerol--glycerol-3-phosphate 3-phosphatidyltransferase, mitochondrial (PGS1); EC 2.7.8.5
6. Water + PGP(a-13:0/i-16:0) => Phosphate + PG(a-13:0/i-16:0); enzyme: Phosphatidylglycerophosphatase and protein-tyrosine phosphatase 1 (PTPMT1)
7. PG(a-13:0/i-16:0) + CDP-DG(i-15:0/i-15:0) => Cytidine monophosphate + CL(a-13:0/i-16:0/i-15:0/i-15:0); enzyme: Cardiolipin synthase (CRLS1)

## Linked pathways
Glycolysis via Dihydroxyacetone phosphate

## Proteins
Phosphatidate cytidylyltransferase 2 (CDS2, O95674); Cardiolipin synthase (CRLS1, Q9UJA2); CDP-diacylglycerol--glycerol-3-phosphate 3-phosphatidyltransferase, mitochondrial (PGS1, Q32NB8); Glycerol-3-phosphate acyltransferase 1, mitochondrial (GPAM, Q9HCL2); Glycerol-3-phosphate dehydrogenase [NAD(+)], cytoplasmic (GPD1, P21695); Phosphatidylglycerophosphatase and protein-tyrosine phosphatase 1 (PTPMT1, Q8WUK0); 1-acyl-sn-glycerol-3-phosphate acyltransferase epsilon (AGPAT5, Q9NUQ2)

## Metabolites
Anteisotridecanoyl-CoA; CDP-DG(a-13:0/i-16:0); CDP-DG(i-15:0/i-15:0); CL(a-13:0/i-16:0/i-15:0/i-15:0); Coenzyme A; Cytidine monophosphate; Cytidine triphosphate; Dihydroxyacetone phosphate; Glycerol 3-phosphate; Hydrogen Ion; Isohexadecanoyl-CoA; LPA(a-13:0/0:0); NAD; NADH; PA(a-13:0/i-16:0); PG(a-13:0/i-16:0); PGP(a-13:0/i-16:0); Phosphate; Pyrophosphate; Water

## References
PMID 16678169, PMID 21173190, PMID 22409430, PMID 18238778, PMID 16460752, PMID 24549054, PMID 7772607, PMID 14702039, PMID 17974005